A KEGG organism pathway
Organism: Paracoccus sp. AK26 (Prokaryotes > Bacteria > Alphaproteobacteria > Paracoccus)
The steps and any description are KEGG's general ones. This genome's genes are matched to them by orthology.

Reaction sequence 1 (genes listed for only part of it)
1) D-Galactose <=> alpha-D-Galactose (R10619, EC 5.1.3.3). Catalysed by aldose 1-epimerase: FIU66_12000.
2) alpha-D-Galactose => alpha-D-Galactose 1-phosphate. Reaction R01092. No gene is listed for this step.
3) alpha-D-Galactose 1-phosphate + UDP-glucose <=> UDP-alpha-D-galactose + D-Glucose 1-phosphate. Reaction R00955. No gene is listed for this step.
4) UDP-alpha-D-galactose <=> UDP-glucose. UDP-glucose <=> UDP-alpha-D-galactose (R00291, EC 5.1.3.2). Catalysed by UDP-glucose 4-epimerase: FIU66_11700, galE (FIU66_00595).

Further reactions
* 2-Dehydro-3-deoxy-D-galactonate => 2-Dehydro-3-deoxy-6-phospho-D-galactonate. ATP + 2-Dehydro-3-deoxy-D-galactonate <=> ADP + 2-Dehydro-3-deoxy-6-phospho-D-galactonate (R03387, EC 2.7.1.58). Catalysed by 2-dehydro-3-deoxygalactonokinase: FIU66_11995, FIU66_07490.
* 2-Dehydro-3-deoxy-6-phospho-D-galactonate => D-Glyceraldehyde 3-phosphate. 2-Dehydro-3-deoxy-6-phospho-D-galactonate <=> Pyruvate + D-Glyceraldehyde 3-phosphate (R01064, EC 4.1.2.21). Catalysed by 2-dehydro-3-deoxyphosphogalactonate aldolase: FIU66_11990.
* Galactitol => D-Tagatose. Galactitol + NAD+ <=> D-Tagatose + NADH + H+ (R02928, EC 1.1.1.16). Catalysed by galactitol 2-dehydrogenase / sorbitol dehydrogenase: FIU66_04500.
* D-Tagatose 6-phosphate <=> D-Tagatose 1,6-bisphosphate. D-Tagatose 6-phosphate + ATP <=> D-Tagatose 1,6-bisphosphate + ADP (R03236, EC 2.7.1.11). Catalysed by 6-phosphofructokinase 2: FIU66_02820.
* D-Tagatose 6-phosphate <=> D-Tagatose 1,6-bisphosphate. CTP + D-Tagatose 6-phosphate <=> CDP + D-Tagatose 1,6-bisphosphate (R03237, EC 2.7.1.11). Catalysed by 6-phosphofructokinase 2: FIU66_02820.
* D-Tagatose 6-phosphate <=> D-Tagatose 1,6-bisphosphate. UTP + D-Tagatose 6-phosphate <=> UDP + D-Tagatose 1,6-bisphosphate (R03238, EC 2.7.1.11). Catalysed by 6-phosphofructokinase 2: FIU66_02820.
* D-Tagatose 6-phosphate <=> D-Tagatose 1,6-bisphosphate. ITP + D-Tagatose 6-phosphate <=> IDP + D-Tagatose 1,6-bisphosphate (R03239, EC 2.7.1.11). Catalysed by 6-phosphofructokinase 2: FIU66_02820.
* D-Galactose => D-Galactono-1,4-lactone. D-Galactose + NAD+ <=> D-Galactono-1,4-lactone + NADH + H+ (R01094, EC 1.1.1.48). Catalysed by D-galactose 1-dehydrogenase: FIU66_12035.
* D-Galactose => D-Galactono-1,4-lactone. D-Galactose + NADP+ <=> D-Galactono-1,4-lactone + NADPH + H+ (R01097, EC 1.1.1.48). Catalysed by D-galactose 1-dehydrogenase: FIU66_12035.
* alpha-D-Glucose <=> alpha-D-Glucose 6-phosphate. ATP + alpha-D-Glucose <=> ADP + alpha-D-Glucose 6-phosphate (R01786, EC 2.7.1.2). Catalysed by glucokinase: FIU66_00125.
* Sucrose => D-Glucose + D-Fructose. Sucrose + H2O <=> D-Fructose + D-Glucose (R00801, EC 3.2.1.10, 3.2.1.20). Catalysed by oligo-1,6-glucosidase: FIU66_16165, FIU66_14830; alpha-glucosidase: FIU66_13045, FIU66_13450.
* D-Glucose 1-phosphate <=> UDP-glucose. UTP + D-Glucose 1-phosphate <=> Diphosphate + UDP-glucose (R00289, EC 2.7.7.9). Catalysed by UTP--glucose-1-phosphate uridylyltransferase: FIU66_00590.

This pathway is Galactose metabolism - Paracoccus sp. AK26.
KEGG pathway paak00052
Class: Metabolism > Carbohydrate metabolism
